KBase model GCF_001460635.1: genome-scale metabolic model of Helicobacter typhlonius

The model has 870 reactions, 868 metabolites and 463 genes. Metabolites by compartment: cytosol 825, extracellular space 43.
The model file names no subsystems; reactions are grouped by the subsystem or pathway that their identifiers have in BiGG, VMH, KEGG or MetaCyc, so a group may be only a fragment of its pathway.

Subsystems (reactions, genes):
- Reactions with no subsystem: 205, 143
- Glycerophospholipid metabolism: 101, 12
- Exchange and demand reactions: 45, 0
- Fatty acid biosynthesis: 30, 8
- Purine metabolism: 28, 20
- Transport: 27, 20
- Pyrimidine metabolism: 26, 22
- Porphyrin and chlorophyll metabolism: 21, 11
- Phenylalanine, tyrosine and tryptophan biosynthesis: 19, 16
- Lipopolysaccharide biosynthesis: 18, 11
- Arginine and proline metabolism: 16, 14
- Folate biosynthesis: 15, 9
- Cysteine and methionine metabolism: 13, 9
- Glycine, serine and threonine metabolism: 13, 14
- Terpenoid backbone biosynthesis: 12, 6
- Pantothenate and CoA biosynthesis: 11, 9
- Alanine, aspartate and glutamate metabolism: 11, 11
- Glycolysis / Gluconeogenesis: 11, 12
- Ubiquinone and other terpenoid-quinone biosynthesis: 11, 3
- Histidine metabolism: 10, 9
- Lipopolysaccharide Biosynthesis / Recycling: 10, 0
- Riboflavin metabolism: 9, 5
- Amino sugar and nucleotide sugar metabolism: 8, 9
- Valine, leucine and isoleucine biosynthesis: 8, 7
- Lysine biosynthesis: 8, 7
- Transport, Inner Membrane: 8, 6
- Cofactor and Prosthetic Group Biosynthesis: 7, 9
- Peptidoglycan biosynthesis: 7, 3
- Citrate cycle (TCA cycle): 7, 6
- Oxidative Phosphorylation: 7, 10
- Nicotinate and nicotinamide metabolism: 7, 6
- One carbon pool by folate: 7, 4
- Vitamin B6 metabolism: 6, 6
- Inorganic Ion Transport and Metabolism: 6, 5
- Glyoxylate and dicarboxylate metabolism: 6, 7
- Pyruvate metabolism: 5, 5
- Fructose and mannose metabolism: 5, 6
- Thiamine metabolism: 5, 4
- Propanoate metabolism: 5, 5
- Streptomycin biosynthesis: 5, 1
- Pentose phosphate pathway: 5, 5
- Biotin metabolism: 4, 4
- Lysine degradation: 3, 2
- Methane metabolism: 3, 2
- Valine, leucine and isoleucine degradation: 3, 1
- Fatty Acid Degradation: 3, 1
- Nitrogen metabolism: 3, 3
- Citric Acid Cycle: 3, 3
- D-Glutamine and D-glutamate metabolism: 3, 3
- Transport, extracellular: 3, 3
- Phenylalanine metabolism: 2, 3
- Lipid A-core biosynthesis (E. coli K-12): 2, 2
- Taurine and hypotaurine metabolism: 2, 2
- Transport, Vacuolar: 2, 1
- Carbon fixation in photosynthetic organisms: 2, 2
- superpathway of chorismate metabolism: 2, 1
- Galactose metabolism: 2, 2
- Glutathione metabolism: 2, 4
- D-Alanine metabolism: 2, 1
- aerobic respiration I (cytochrome c): 2, 3
- beta-Alanine metabolism: 2, 2
- Glycerolipid metabolism: 2, 1
- Biosynthesis of siderophore group nonribosomal peptides: 1, 1
- S-adenosyl-L-methionine cycle I: 1, 1
- superpathway of (Kdo)2-lipid A biosynthesis: 1, 1
- (aminomethyl)phosphonate degradation: 1, 1
- Methionine Metabolism: 1, 1
- Cysteine Metabolism: 1, 1
- superpathway of phospholipid biosynthesis I (bacteria): 1, 2
- Peptidoglycan Metabolism: 1, 1
- Aminobenzoate degradation: 1, 2
- Pentose and glucuronate interconversions: 1, 1
- superoxide radicals degradation: 1, 1
- TCA cycle VII (acetate-producers): 1, 1
- Oxidoreduction of electron transfer metabolites: 1, 13
- rubber biosynthesis: 1, 1
- Lipids: 1, 1
- ATP biosynthesis: 1, 5
- enterobacterial common antigen biosynthesis: 1, 1
- Selenocompound metabolism: 1, 1
- pyruvate fermentation to hexanol (engineered): 1, 1
- Central Metabolism: 1, 4
- Carbon fixation pathways in prokaryotes: 1, 2
- Styrene degradation: 1, 2
- Nucleotide Metabolism: 1, 1
- arsenic detoxification (mammals): 1, 1
- Tryptophan metabolism: 1, 2
- L-isoleucine degradation I: 1, 0
- Channel-type facilitator: 1, 0
- L-leucine degradation I: 1, 0
- Toluene degradation: 1, 0
- L-lysine biosynthesis I: 1, 0
- Threonine and Lysine Metabolism: 1, 0
- Fatty acid synthesis: 1, 0
- Valine, leucine, and isoleucine metabolism: 1, 0
- Teichoic acid biosynthesis: 1, 0

Biomass reaction GramNegativeBiomass auto biomass: 35.5403 H2O + 40.1102 ATP + 0.00309647 NAD + 0.00309647 NADP + 0.00309647 CoA + 0.00309647 FAD + 0.00309647 Pyridoxal phosphate + 0.00309647 S-Adenosyl-L-methionine + 0.219088 L-Glutamate + 0.00309647 Heme + 0.00309647 Mn2+ + 0.50987 Glycine + 0.00309647 Zn2+ + 0.427934 L-Alanine + 0.135407 GTP + 0.285438 L-Lysine + 0.200831 L-Aspartate + 0.00309647 GSH + 0.00309647 Sulfate + 0.246697 L-Arginine + 0.0841036 CTP + 0.219088 L-Glutamine + 0.179456 L-Serine + 0.00309647 TPP + 0.00309647 Cu2+ + 0.127801 L-Methionine + 0.0908319 UTP + 0.00309647 Ca2+ + 0.0472019 L-Tryptophan + 0.154519 L-Phenylalanine + 0.120677 L-Tyrosine + 0.0761465 L-Cysteine + 0.00309647 Tetrahydrofolate + 0.00309647 Cl- + 0.375389 L-Leucine + 0.0195795 dATP + 0.00309647 Putrescine + 0.0792636 L-Histidine + 0.184355 L-Proline + 0.200831 L-Asparagine + 0.00309647 Co2+ + 0.352233 L-Valine + 0.211073 L-Threonine + 0.00309647 Calomide + 0.00309647 10-Formyltetrahydrofolate + 0.00309647 K+ + 0.00309647 Riboflavin + 0.0124655 dGTP + 0.00309647 Mg + 0.00309647 Spermidine + 0.241799 L-Isoleucine + 0.00309647 5-Methyltetrahydrofolate + 0.0124655 dCTP + 0.0195795 TTP + 0.00309647 Siroheme + 0.0250106 Bactoprenyl diphosphate + 0.00309647 Fe2+ + 0.00309647 fe3 + 0.00309647 ACP + 0.00309647 2-Demethylmenaquinone 8 + 0.0250106 core oligosaccharide lipid A + 0.00309647 Menaquinone 8 + 0.010648 phosphatidylethanolamine dioctadecanoyl + 0.010648 Phosphatidylglycerol dioctadecanoyl + 0.00309647 Ubiquinone-8 + 0.0250106 Peptidoglycan polymer (n subunits) + 0.010648 Diisoheptadecanoylphosphatidylethanolamine + 0.010648 Dianteisoheptadecanoylphosphatidylethanolamine + 0.010648 Diisoheptadecanoylphosphatidylglycerol + 0.010648 Dianteisoheptadecanoylphosphatidylglycerol + 0.010648 Stearoylcardiolipin (B. subtilis) + 0.010648 Isoheptadecanoylcardiolipin (B. subtilis) + 0.010648 Anteisoheptadecanoylcardiolipin (B. subtilis) + Protein biosynthesis + DNA replication + RNA transcription => 40 ADP + 39.9969 Phosphate + 0.484608 PPi + 40 H+ + 0.00309647 Dimethylbenzimidazole + 0.00309647 Cobinamide + Biomass + 0.00309647 apo-ACP + 0.0250106 Peptidoglycan polymer (n-1 subunits)